One subsystem of output_orthofinder_from_sf301 (PaulineGHG/aucomana), a genome-scale metabolic model of an organism or community that the file does not name: 5 reactions and 7 genes.

1. citrate synthase
   acetyl-CoA + H2O + oxaloacetate → citrate + CoA + H+  (cytosol)
   Genes: ECIAI1_0694

2. aconitate hydrase B
   citrate ⇌ cis-aconitate + H2O  (cytosol)
   Genes: (ECIAI1_0116) or (ECIAI1_1299)

3. cis-aconitate hydratase
   cis-aconitate + H2O ⇌ D-threo-isocitrate  (cytosol)
   Genes: (ECIAI1_0116) or (ECIAI1_1299)

4. isocitrate dehydrogenase
   D-threo-isocitrate + NADP+ ⇌ 2-oxoglutarate + CO2 + NADPH  (cytosol)
   Genes: ECIAI1_1174

5. fumarase B, fumarate hydratase Class I
   (S)-malate ⇌ H2O + fumarate  (cytosol)
   Genes: (ECIAI1_1663) or (ECIAI1_1662) or (ECIAI1_4352)

Genes: ECIAI1_0116, ECIAI1_1299, ECIAI1_0694, ECIAI1_1663, ECIAI1_1662, ECIAI1_4352, ECIAI1_1174

Subsystem: TCA cycle VII (acetate-producers)